Drug metabolism - other enzymes in Shewanella piezotolerans (strain WP3 / JCM 13877)
Subsystem of Path2Models BMID000000140839, a genome-scale metabolic model of Shewanella piezotolerans (strain WP3 / JCM 13877). It holds 1 reaction and 1 gene.
The model assigns no subsystems; reactions are grouped by the KEGG pathway of their KEGG reaction, so a group may be only a fragment of its pathway. Arrows are two-way because the pipeline did not curate directions.

1. S-Adenosyl-L-methionine:thiopurine S-methyltransferase (MNXR7696_i), EC 2.1.1.67
   H(+) + 6-methylthiopurine + S-adenosyl-L-homocysteine <-> purine-6-thiol + S-adenosyl-L-methionine  (intracellular)
   Genes: MetaCyc_GH6V_4380_MONOMER